Geraniol degradation in Ligilactobacillus ruminis
Subsystem of Lactobacillus ruminis strain PEL65 (Tjmoutinho/Lactobacillus), a genome-scale metabolic model of Ligilactobacillus ruminis. It holds 3 reactions and 1 gene.
The model file names no subsystems; reactions are grouped by the subsystem or pathway that their identifiers have in BiGG, VMH, KEGG or MetaCyc, so a group may be only a fragment of its pathway.

1. rxn07875, EC 1.2.1.-, 1.2.1.86
   H2O + NAD + Geranial ⇌ NADH + 2 H+ + Geranic acid  (cytosol)
   Genes: 1623_._14_._peg_._604

2. rxn07876, EC 1.2.1.-
   H2O + NAD + (R)-(+)-Citronellal ⇌ NADH + 2 H+ + Citronellate  (cytosol)
   Genes: 1623_._14_._peg_._604

3. rxn07885, EC 1.2.1.-
   H2O + NAD + (S)-(-)-Citronellal ⇌ NADH + 2 H+ + Citronellate  (cytosol)
   Genes: 1623_._14_._peg_._604